filtered-Reactions.tbl (DriesClose/Validation-PaRMMoSaHN): androstenedione degradation II (anaerobic)
Organism: an organism or community that the file does not name
19 reactions and 2 genes.

1. Succinyl-CoA:acetyl-CoA C-acyltransferase, EC 2.3.1.9, 2.3.1.16
   CoA + 3-Oxoadipyl-CoA → Acetyl-CoA + Succinyl-CoA  (cytosol)
   Genes: EABAIN_08110 or EABAIN_09725

2. acetyl-CoA:propanoyl-CoA 2-C-acetyltransferase, EC 2.3.1.9, 2.3.1.16
   Acetyl-CoA + Propionyl-CoA ⇌ CoA + 2-Methylacetoacetyl-CoA  (cytosol)
   Genes: EABAIN_08110 or EABAIN_09725

3. butanoyl-CoA:acetyl-CoA C-butanoyltransferase, EC 2.3.1.9, 2.3.1.16
   Acetyl-CoA + Butyryl-CoA ⇌ CoA + 3-Oxohexanoyl-CoA  (cytosol)
   Genes: EABAIN_08110 or EABAIN_09725

4. Octanoyl-CoA:acetyl-CoA C-acyltransferase, EC 2.3.1.9, 2.3.1.16
   Acetyl-CoA + Octanoyl-CoA ⇌ CoA + 3-Oxodecanoyl-CoA  (cytosol)
   Genes: EABAIN_08110 or EABAIN_09725

5. myristoyl-CoA:acetylCoA C-myristoyltransferase, EC 2.3.1.9, 2.3.1.16
   Acetyl-CoA + Myristoyl-CoA ⇌ CoA + 3-Oxopalmitoyl-CoA  (cytosol)
   Genes: EABAIN_08110 or EABAIN_09725

6. Decanoyl-CoA:acetyl-CoA C-acyltransferase, EC 2.3.1.9, 2.3.1.16
   Acetyl-CoA + Decanoyl-CoA ⇌ CoA + 3-Oxododecanoyl-CoA  (cytosol)
   Genes: EABAIN_08110 or EABAIN_09725

7. Hexanoyl-CoA:acetyl-CoA C-acyltransferase, EC 2.3.1.9, 2.3.1.16
   Acetyl-CoA + Hexanoyl-CoA ⇌ CoA + 3-Oxooctanoyl-CoA  (cytosol)
   Genes: EABAIN_08110 or EABAIN_09725

8. rxn03796, EC 2.3.1.9, 2.3.1.16
   CoA + Benzoyl acetyl-CoA ⇌ H+ + Acetyl-CoA + Benzoyl-CoA  (cytosol)
   Genes: EABAIN_08110 or EABAIN_09725

9. Acyl-CoA:acetyl-CoA C-acyltransferase, EC 2.3.1.9, 2.3.1.16
   Acetyl-CoA + Acyl-CoA ⇌ CoA + 3-Oxoacyl-CoA  (cytosol)
   Genes: EABAIN_08110 or EABAIN_09725

10. Lauroyl-CoA:acetyl-CoA C-acyltransferase, EC 2.3.1.9, 2.3.1.16
   Acetyl-CoA + Lauroyl-CoA ⇌ CoA + 3-Oxotetradecanoyl-CoA  (cytosol)
   Genes: EABAIN_08110 or EABAIN_09725

11. rxn07681, EC 2.3.1.9, 2.3.1.16
   Acetyl-CoA + OPC6-CoA ⇌ CoA + 3-Oxo-OPC8-CoA  (cytosol)
   Genes: EABAIN_08110 or EABAIN_09725

12. rxn07685, EC 2.3.1.9, 2.3.1.16
   Acetyl-CoA + OPC4-CoA ⇌ CoA + 3-Oxo-OPC6-CoA  (cytosol)
   Genes: EABAIN_08110 or EABAIN_09725

13. rxn07689, EC 2.3.1.9, 2.3.1.16
   Acetyl-CoA + (+)-7-Isojasmonic acid CoA ⇌ CoA + 3-Oxo-OPC4-CoA  (cytosol)
   Genes: EABAIN_08110 or EABAIN_09725

14. rxn07727, EC 2.3.1.9, 2.3.1.16
   Acetyl-CoA + (4Z,7Z,10Z,13Z,16Z,19Z)-Docosahexaenoyl-CoA ⇌ CoA + (6Z,9Z,12Z,15Z,18Z,21Z)-3-Oxotetracosahexa-6,9,12,15,18,21-enoyl-CoA  (cytosol)
   Genes: EABAIN_08110 or EABAIN_09725

15. rxn07743, EC 2.3.1.9, 2.3.1.16
   Acetyl-CoA + (4Z,7Z,10Z,13Z,16Z)-Docosapentaenoyl-CoA ⇌ CoA + (6Z,9Z,12Z,15Z,18Z)-3-Oxotetracosapenta-6,9,12,15,18-enoyl-CoA  (cytosol)
   Genes: EABAIN_08110 or EABAIN_09725

16. 7-methyl-3-oxo-6-octenoyl-CoA:acetyl-CoA C-acyltransferase, EC 2.3.1.9, 2.3.1.16
   CoA + 7-Methyl-3-oxo-6-octenoyl-CoA ⇌ Acetyl-CoA + 5-Methylhex-4-enoyl-CoA  (cytosol)
   Genes: EABAIN_08110 or EABAIN_09725

17. 3-methylcrotonyl-CoA:acetyl-CoA C-acyltransferase, EC 2.3.1.9, 2.3.1.16
   CoA + 5-Methyl-3-oxo-4-hexenoyl-CoA ⇌ H+ + Acetyl-CoA + Dimethylacryloyl-CoA  (cytosol)
   Genes: EABAIN_08110 or EABAIN_09725

18. acetyl-CoA C-acyltransferase, putative / 3-ketoacyl-CoA thiolase, putative, EC 2.3.1.9, 2.3.1.16
   CoA + 3alpha,7alpha-Dihydroxy-5beta-24-oxocholestanoyl-CoA → Propionyl-CoA + Chenodeoxyglycocholoyl-CoA  (cytosol)
   Genes: EABAIN_08110 or EABAIN_09725

19. 3-ketoacyl-CoA thiolase, EC 2.3.1.9, 2.3.1.16
   CoA + 3-Oxostearoyl-CoA → H+ + Acetyl-CoA + Palmitoyl-CoA  (cytosol)
   Genes: EABAIN_08110 or EABAIN_09725